Organism: Homo sapiens
Category: Metabolic

Description:
A triglyceride (TG, triacylglycerol, TAG, or triacylglyceride) is an ester derived from glycerol and three fatty acids. Triglycerides are the main constituents of body fat in humans and other animals, as well as vegetable fat. They are also present in the blood to enable the bidirectional transference of adipose fat and blood glucose from the liver, and are a major component of human skin oils. (Wikipedia) De novo biosynthesis of triglycerides is also known as the phosphatidic acid pathway, and it is mainly associated with the liver and adipose tissue. All membrane-localized enzymes are coloured dark green in the image. First, dihydroxyacetone phosphate (or glycerone phosphate) from glycolysis is used by the cytosolic enzyme glycerol-3-phosphate dehydrogenase [NAD(+)] to synthesize sn-glycerol 3-phosphate. Second, the mitochondrial outer membrane enzyme glycerol-3-phosphate acyltransferase esterifies an acyl-group to the sn-1 position of sn-glycerol 3-phosphate to form 1-acyl-sn-glycerol 3-phosphate (lysophosphatidic acid or LPA). The next three steps are localized to the endoplasmic reticulum membrane. The enzyme 1-acyl-sn-glycerol-3-phosphate acyltransferase converts LPA into phosphatidic acid (1,2-diacyl-sn-glycerol 3-phosphate) by esterifying an acyl-group to the sn-2 position of the glycerol backbone. Next, magnesium-dependent phosphatidate phosphatase catalyzes the conversion of phosphatidic acid into diacylglycerol. Last, the enzyme diacylglycerol O-acyltransferase synthesizes triacylglycerol from diacylglycerol and a fatty acyl-CoA.

Proteins:
Glycerol-3-phosphate acyltransferase 1, mitochondrial (GPAM, Q9HCL2); Glycerol-3-phosphate dehydrogenase [NAD(+)], cytoplasmic (GPD1, P21695); 1-acyl-sn-glycerol-3-phosphate acyltransferase alpha (AGPAT1, Q99943); Diacylglycerol O-acyltransferase 1 (DGAT1, O75907); Phosphatidate phosphatase LPIN1 (LPIN1, Q14693)

Metabolites:
Coenzyme A; DG(18:1(9Z)/20:0/0:0); Dihydroxyacetone phosphate; Eicosanoyl-CoA; Glycerol 3-phosphate; Hydrogen Ion; LPA(18:1(9Z)/0:0); Meadoyl-CoA; NAD; NADH; Oleoyl-CoA; PA(18:1(9Z)/20:0); Phosphate; TG(18:1(9Z)/20:0/20:3(5Z,8Z,11Z)); Water

Reactions and transport:
1. NADH + Dihydroxyacetone phosphate + Hydrogen Ion => NAD + Glycerol 3-phosphate; catalysed by Glycerol-3-phosphate dehydrogenase [NAD(+)], cytoplasmic (GPD1)
2. Oleoyl-CoA + Glycerol 3-phosphate => Coenzyme A + LPA(18:1(9Z)/0:0); catalysed by Glycerol-3-phosphate acyltransferase 1, mitochondrial (GPAM)
3. Eicosanoyl-CoA + LPA(18:1(9Z)/0:0) => Coenzyme A + PA(18:1(9Z)/20:0); catalysed by 1-acyl-sn-glycerol-3-phosphate acyltransferase alpha (AGPAT1)
4. Water + PA(18:1(9Z)/20:0) => DG(18:1(9Z)/20:0/0:0) + Phosphate; catalysed by Phosphatidate phosphatase LPIN1 (LPIN1)
5. DG(18:1(9Z)/20:0/0:0) + Meadoyl-CoA => Coenzyme A + TG(18:1(9Z)/20:0/20:3(5Z,8Z,11Z)); catalysed by Diacylglycerol O-acyltransferase 1 (DGAT1)

Linked pathways:
Glycolysis via Dihydroxyacetone phosphate

References:
PMID 18238778, PMID 21873652, PMID 16214399, PMID 8944226, PMID 24549054, PMID 7772607, PMID 14702039, PMID 17974005

Pathway: De Novo Triacylglycerol Biosynthesis TG(18:1(9Z)/20:0/20:3(5Z,8Z,11Z)) (SMP0022198, PW023073)